One subsystem of synechococcus_standard (Robaina/cgem_galapagos), a genome-scale metabolic model of Synechococcus elongatus PCC 7942 = FACHB-805: 4 reactions and 1 gene.
The model file names no subsystems; reactions are grouped by the subsystem or pathway that their identifiers have in BiGG, VMH, KEGG or MetaCyc, so a group may be only a fragment of its pathway.

reaction | equation | compartment | EC | gene rule | PMID
3-hydroxyacyl-[acyl-carrier-protein] dehydratase (n-C4:0) | (3R)-3-Hydroxybutanoyl-[acyl-carrier protein] <=> But-2-enoyl-[acyl-carrier protein] + H2O | cytosol | 2.3.1.-, 2.3.1.85, 2.3.1.86 | None | -
3-oxoacyl-[acyl-carrier-protein] reductase (n-C4:0) | (3R)-3-Hydroxybutanoyl-[acyl-carrier protein] + NADP+ <=> Acetoacetyl-[acp] + H+ + NADPH | cytosol | 1.1.1.100, 2.3.1.-, 2.3.1.85 | None | -
Aldehyde reductase octadecanal NADP | H+ + NADPH + Octadecanoyl-[acyl-carrier protein] => Acyl-carrier protein + NADP+ + Octadecanal | cytosol | - | None | -
Aldehyde decarbonylase- C17 forming | H+ + 2 NADPH + Oxygen + Octadecanal => Formate + H2O + Heptadecane + 2 NADP+ | cytosol | - | None | -

Subsystem: Fatty acid biosynthesis